Lysine degradation in Alteromonas macleodii
Subsystem of MIT1002_PriorityList_SEED_model (C-CoMP-STC/GEM-mit1002), a genome-scale metabolic model of Alteromonas macleodii. It holds 3 reactions and 2 genes.
The model file names no subsystems; reactions are grouped by the subsystem or pathway that their identifiers have in BiGG, VMH, KEGG or MetaCyc, so a group may be only a fragment of its pathway.

- 2-Oxo-6-aminocaproate => H2O + H+ + delta1-Piperideine-2-carboxylate in the cytosol_0. 6-Amino-2-oxohexanoate cyclation, encoded by unknown gene.
- L-Lysine <=> L-beta-Lysine in the cytosol_0. L-Lysine 2,3-aminomutase (EC 5.4.3.2), encoded by MIT1002_00681.
- ATP + Citrate + N6-Acetyl-N6-hydroxylysine <=> PPi + AMP + 2 H+ + 2-[2-({(1S)-5-[acetyl(hydroxy)amino]-1-carboxylatopentyl}amino)-2-oxoethyl]-2-hydroxysuccinate in the cytosol_0. citrate:N6-acetyl-N6-hydroxy-L-lysine ligase (AMP-forming) (EC 6.3.2.38), encoded by MIT1002_02048.